AGORA2 Klebsiella pneumoniae UHKPC22: Butanoate metabolism
Organism: Klebsiella pneumoniae UHKPC22
15 reactions and 27 genes.
Reactions are grouped by the subsystem they have in other AGORA2 strains.

reaction | equation | compartment | EC | gene rule | PMID
Acetyl-CoA:acetoacetyl-CoA transferase, reversible | Acetoacetyl-CoA + Acetate ⇌ Acetoacetate + Acetyl-CoA | cytoplasm | 2.8.3.8 | HK38_RS11385 and HK38_RS11385 | -
(R)-3-Hydroxybutanoate:NAD+ oxidoreductase | (R)-3-hydroxybutyrate + NAD+ ⇌ Acetoacetate + H+ + NADH | cytoplasm | 1.1.1.30 | HK38_RS01200 or HK38_RS05295 or WP_002908202.1 | -
acetoin dehydrogenase complex | (R)-Acetoin + CoA + NAD+ ⇌ Acetaldehyde + Acetyl-CoA + H+ + NADH | cytoplasm | 2.3.1.190 | HK38_RS19295 and unknown gene and HK38_RS19305 and HK38_RS19300 | -
Acetyl-CoA:butyrate-CoA transferase, reversible | Acetate + Butanoyl-CoA ⇌ Acetyl-CoA + Butyrate | cytoplasm | 2.8.3.8 | HK38_RS11385 and HK38_RS11385 | -
acetolactate decarboxylase | (S)-2-Acetolactate + H+ → (R)-Acetoin + CO2 | cytoplasm | 4.1.1.5 | WP_002908205.1 or HK38_RS01210 | -
R R butanediol dehydrogenase | R R 2 3 Butanediol + NAD+ ⇌ (R)-Acetoin + H+ + NADH | cytoplasm | 1.1.1.4 | HK38_RS01220 | -
Glutaconyl-1-CoA carboxy-lyase | Glutaconoyl-CoA ⇌ crotonoyl-CoA(4-) + CO2 | cytoplasm | - | WP_004159719.1 | -
acyl-CoA dehydrogenase (butanoyl-CoA) | crotonoyl-CoA(4-) + H+ + NADH ⇌ Butanoyl-CoA + NAD+ | cytoplasm | 1.3.8.1 | HK38_RS06105 or HK38_RS20310 | -
acyl-CoA dehydrogenase (butanoyl-CoA) | Butanoyl-CoA + FAD → crotonoyl-CoA(4-) + FADH2 | cytoplasm | - | WP_004152018.1 or HK38_RS04235 or WP_004151338.1 or HK38_RS04225 | -
glutaryl-CoA dehydrogenase | FAD + glutaryl-CoA(5-) + H+ → crotonoyl-CoA(4-) + CO2 + FADH2 | cytoplasm | 1.3.8.6 | - | -
malate decarboxylating oxidoreductase (decarboxylating) | D-Malate + NAD+ → CO2 + NADH + Pyruvate | cytoplasm | 1.1.1.83 | (HK38_RS18625 or HK38_RS15605) and (HK38_RS15605 or HK38_RS18625) | -
acetoacetyl-CoA reductase reversible | Acetoacetyl-CoA + H+ + NADPH → (S)-3-hydroxybutanoyl-CoA(4-) + NADP+ | cytoplasm | - | HK38_RS01190 or WP_004151181.1 or WP_004151181.1 or HK38_RS01190 | -
(S)-3-Hydroxybutanoyl-coa[c] 3-epimerase | (S)-3-hydroxybutanoyl-CoA(4-) ⇌ (R)-3-hydroxybutanoyl-CoA(4-) | cytoplasm | 5.1.2.3 | HK38_RS21285 or HK38_RS00770 or HK38_RS00770 or HK38_RS21285 | -
succinate-semialdehyde dehydrogenase (NAD), reversible | H2O + NAD+ + Succinic semialdehyde ⇌ 2 H+ + NADH + Succinate | cytoplasm | 1.2.1.16, 1.2.1.24 | HK38_RS10290 or HK38_RS08140 or WP_004146794.1 | -
succinate-semialdehyde dehydrogenase (NADP), reversible | H2O + NADP+ + Succinic semialdehyde ⇌ 2 H+ + NADPH + Succinate | cytoplasm | 1.2.1.16 | HK38_RS19225 | -

Genes: HK38_RS21285, HK38_RS00770, HK38_RS11385, WP_002908205.1, HK38_RS01210, HK38_RS06105, HK38_RS20310, WP_004152018.1, HK38_RS04235, WP_004151338.1, HK38_RS04225, HK38_RS19295, HK38_RS19305, HK38_RS19300, HK38_RS01200, HK38_RS05295, WP_002908202.1, HK38_RS01220, WP_004159719.1, HK38_RS18625, HK38_RS15605, HK38_RS01190, WP_004151181.1, HK38_RS10290, HK38_RS08140, WP_004146794.1, HK38_RS19225